iJL208 with inactive CHTNDAe (jclachance/iJL208): Exchange and demand reactions
Organism: an organism or community that the file does not name
4 reactions.

Boundary reactions, cytosol, closed by default: magnesium.
Boundary reactions, extracellular space, both ways: Maltose; Nicotinate.
Boundary reactions, cytosol, both ways: apoprotein.